Cell Envelope Biosynthesis in an organism or community that the file does not name (part 3 of 3)
Subsystem of target_model_Cluster23_nrps (kaist-sbml/gem), a genome-scale metabolic model of an organism or community that the file does not name. It holds 228 reactions and 83 genes.

- R-3-hydroxypalmitoyl-[acyl-carrier protein] → H2O + trans-Hexadec-2-enoyl-[acyl-carrier protein] in the cytoplasm. 3-hydroxyacyl-[acyl-carrier-protein] dehydratase (n-C16:0) (EC 2.3.1.-, 2.3.1.85, 2.3.1.86), no gene assigned.
- Nicotinamide adenine dinucleotide - reduced + H+ + trans-Hexadec-2-enoyl-[acyl-carrier protein] → Nicotinamide adenine dinucleotide + Palmitoyl-ACP (n-C16:0ACP) in the cytoplasm. enoyl-[acyl-carrier-protein] reductase (NADH) (n-C16:0) (EC 1.3.1.9), encoded by SAP1_RS12040 or SAP1_RS33315.
- H+ + Palmitoyl-ACP (n-C16:0ACP) + Malonyl-[acyl-carrier protein] → acyl carrier protein + CO2 + 3-Oxooctadecanoyl-[acyl-carrier protein] in the cytoplasm. 3-oxoacyl-[acyl-carrier-protein] synthase (n-C18:0) (EC 2.3.1.41), encoded by SAP1_RS14805 or SAP1_RS12450 or SAP1_RS29905 or SAP1_RS18985 or SAP1_RS15360 or SAP1_RS12025 or SAP1_RS14805 or SAP1_RS14810 or SAP1_RS18960 or SAP1_RS12450 or SAP1_RS29905 or SAP1_RS18985 or SAP1_RS12445 or SAP1_RS15360 or SAP1_RS12025 or SAP1_RS00960.
- 3-Oxooctadecanoyl-[acyl-carrier protein] + H+ + Nicotinamide adenine dinucleotide phosphate - reduced ⇌ Nicotinamide adenine dinucleotide phosphate + (R)-3-Hydroxyoctadecanoyl-[acyl-carrier protein] in the cytoplasm. 3-oxoacyl-[acyl-carrier-protein] reductase (n-C18:0) (EC 1.1.1.100), encoded by SAP1_RS18925 or SAP1_RS36100 or SAP1_RS10165 or SAP1_RS31685 or SAP1_RS33310 or SAP1_RS34140 or SAP1_RS18390 or SAP1_RS31985 or SAP1_RS34650 or SAP1_RS12505 or SAP1_RS18925 or SAP1_RS36100 or SAP1_RS32025 or SAP1_RS10165 or SAP1_RS13080 or SAP1_RS33310 or SAP1_RS34140 or SAP1_RS30350 or SAP1_RS12505 or SAP1_RS33175 or SAP1_RS37075 or SAP1_RS05195 or SAP1_RS10165.
- H+ + Nicotinamide adenine dinucleotide phosphate - reduced + trans-Hexadec-2-enoyl-[acyl-carrier protein] → Nicotinamide adenine dinucleotide phosphate + Palmitoyl-ACP (n-C16:0ACP) in the cytoplasm. enoyl-[acyl-carrier-protein] reductase (NADPH) (n-C16:0) (EC 1.3.1.10), encoded by SAP1_RS12040 or SAP1_RS33315.
- Nicotinamide adenine dinucleotide phosphate - reduced + H+ + trans-Tetradec-2-enoyl-[acyl-carrier protein] → Nicotinamide adenine dinucleotide phosphate + Myristoyl-ACP (n-C14:0ACP) in the cytoplasm. enoyl-[acyl-carrier-protein] reductase (NADPH) (n-C14:0) (EC 2.3.1.86), encoded by SAP1_RS12040 or SAP1_RS33315.
- trans-Dodec-2-enoyl-[acyl-carrier protein] + Nicotinamide adenine dinucleotide phosphate - reduced + H+ → Dodecanoyl-ACP (n-C12:0ACP) + Nicotinamide adenine dinucleotide phosphate in the cytoplasm. enoyl-[acyl-carrier-protein] reductase (NADPH) (n-C12:0) (EC 2.3.1.86), encoded by SAP1_RS12040 or SAP1_RS33315.
- trans-Dec-2-enoyl-[acyl-carrier protein] + H+ + Nicotinamide adenine dinucleotide phosphate - reduced → Decanoyl-ACP (n-C10:0ACP) + Nicotinamide adenine dinucleotide phosphate in the cytoplasm. enoyl-[acyl-carrier-protein] reductase (NADPH) (n-C10:0) (EC 2.3.1.86), encoded by SAP1_RS12040 or SAP1_RS33315.
- trans-Dec-2-enoyl-[acyl-carrier protein] ⇌ cis-dec-3-enoyl-[acyl-carrier protein] (n-C10:1) in the cytoplasm. trans-2-decenoyl-ACP isomerase, no gene assigned.
- H+ + Malonyl-[acyl-carrier protein] + cis-dec-3-enoyl-[acyl-carrier protein] (n-C10:1) → 3-oxo-cis-dodec-5-enoyl-[acyl-carrier protein] + acyl carrier protein + CO2 in the cytoplasm. 3-oxoacyl-[acyl-carrier-protein] synthase (n-C12:1) (EC 2.3.1.41), encoded by SAP1_RS14805 or SAP1_RS12450 or SAP1_RS29905 or SAP1_RS18985 or SAP1_RS15360 or SAP1_RS12025 or SAP1_RS14805 or SAP1_RS14810 or SAP1_RS18960 or SAP1_RS12450 or SAP1_RS29905 or SAP1_RS18985 or SAP1_RS12445 or SAP1_RS15360 or SAP1_RS12025 or SAP1_RS00960.
- 3-oxo-cis-dodec-5-enoyl-[acyl-carrier protein] + H+ + Nicotinamide adenine dinucleotide phosphate - reduced ⇌ Nicotinamide adenine dinucleotide phosphate + (R)-3-hydroxy-cis-dodec-5-enoyl-[acyl-carrier protein] in the cytoplasm. 3-oxoacyl-[acyl-carrier-protein] reductase (n-C12:1) (EC 1.1.1.100), encoded by SAP1_RS18925 or SAP1_RS36100 or SAP1_RS10165 or SAP1_RS31685 or SAP1_RS33310 or SAP1_RS34140 or SAP1_RS18390 or SAP1_RS31985 or SAP1_RS34650 or SAP1_RS12505 or SAP1_RS18925 or SAP1_RS36100 or SAP1_RS32025 or SAP1_RS10165 or SAP1_RS13080 or SAP1_RS33310 or SAP1_RS34140 or SAP1_RS30350 or SAP1_RS12505 or SAP1_RS33175 or SAP1_RS37075 or SAP1_RS05195 or SAP1_RS10165.
- (R)-3-hydroxy-cis-dodec-5-enoyl-[acyl-carrier protein] → trans-3-cis-5-dodecenoyl-[acyl-carrier protein] + H2O in the cytoplasm. 3-hydroxyacyl-[acyl-carrier-protein] dehydratase (n-C12:1) (EC 4.2.1.61), no gene assigned.
- trans-3-cis-5-dodecenoyl-[acyl-carrier protein] + H+ + Nicotinamide adenine dinucleotide - reduced → Nicotinamide adenine dinucleotide + cis-dodec-5-enoyl-[acyl-carrier protein] (n-C12:1) in the cytoplasm. enoyl-[acyl-carrier-protein] reductase (NADH) (n-C12:1) (EC 1.3.1.9), encoded by SAP1_RS12040 or SAP1_RS33315.
- H+ + cis-dodec-5-enoyl-[acyl-carrier protein] (n-C12:1) + Malonyl-[acyl-carrier protein] → 3-oxo-cis-myristol-7-eoyl-[acyl-carrier protein] + acyl carrier protein + CO2 in the cytoplasm. 3-oxoacyl-[acyl-carrier-protein] synthase (n-C14:1) (EC 2.3.1.41), encoded by SAP1_RS14805 or SAP1_RS12450 or SAP1_RS29905 or SAP1_RS18985 or SAP1_RS15360 or SAP1_RS12025 or SAP1_RS14805 or SAP1_RS14810 or SAP1_RS18960 or SAP1_RS12450 or SAP1_RS29905 or SAP1_RS18985 or SAP1_RS12445 or SAP1_RS15360 or SAP1_RS12025 or SAP1_RS00960.
- 3-oxo-cis-myristol-7-eoyl-[acyl-carrier protein] + Nicotinamide adenine dinucleotide phosphate - reduced + H+ ⇌ (R)-3-hydroxy-cis-myristol-7-eoyl-[acyl-carrier protein] + Nicotinamide adenine dinucleotide phosphate in the cytoplasm. 3-oxoacyl-[acyl-carrier-protein] reductase (n-C14:1) (EC 1.1.1.100), encoded by SAP1_RS18925 or SAP1_RS36100 or SAP1_RS10165 or SAP1_RS31685 or SAP1_RS33310 or SAP1_RS34140 or SAP1_RS18390 or SAP1_RS31985 or SAP1_RS34650 or SAP1_RS12505 or SAP1_RS18925 or SAP1_RS36100 or SAP1_RS32025 or SAP1_RS10165 or SAP1_RS13080 or SAP1_RS33310 or SAP1_RS34140 or SAP1_RS30350 or SAP1_RS12505 or SAP1_RS33175 or SAP1_RS37075 or SAP1_RS05195 or SAP1_RS10165.
- (R)-3-hydroxy-cis-myristol-7-eoyl-[acyl-carrier protein] → H2O + trans-3-cis-7-myristoleoyl-[acyl-carrier protein] in the cytoplasm. 3-hydroxyacyl-[acyl-carrier-protein] dehydratase (n-C14:1) (EC 4.2.1.61), no gene assigned.
- trans-3-cis-7-myristoleoyl-[acyl-carrier protein] + H+ + Nicotinamide adenine dinucleotide - reduced → Nicotinamide adenine dinucleotide + cis-tetradec-7-enoyl-[acyl-carrier protein] (n-C14:1) in the cytoplasm. enoyl-[acyl-carrier-protein] reductase (NADH) (n-C14:1) (EC 1.3.1.9), encoded by SAP1_RS12040 or SAP1_RS33315.
- cis-tetradec-7-enoyl-[acyl-carrier protein] (n-C14:1) + Malonyl-[acyl-carrier protein] + H+ → 3-oxo-cis-palm-9-eoyl-[acyl-carrier protein] + acyl carrier protein + CO2 in the cytoplasm. 3-oxoacyl-[acyl-carrier-protein] synthase (n-C16:1) (EC 2.3.1.41), encoded by SAP1_RS14805 or SAP1_RS12450 or SAP1_RS29905 or SAP1_RS18985 or SAP1_RS15360 or SAP1_RS12025 or SAP1_RS14805 or SAP1_RS14810 or SAP1_RS18960 or SAP1_RS12450 or SAP1_RS29905 or SAP1_RS18985 or SAP1_RS12445 or SAP1_RS15360 or SAP1_RS12025 or SAP1_RS00960.
- 3-oxo-cis-palm-9-eoyl-[acyl-carrier protein] + H+ + Nicotinamide adenine dinucleotide phosphate - reduced ⇌ Nicotinamide adenine dinucleotide phosphate + (R)-3-hydroxy-cis-palm-9-eoyl-[acyl-carrier protein] in the cytoplasm. 3-oxoacyl-[acyl-carrier-protein] reductase (n-C16:1) (EC 1.1.1.100), encoded by SAP1_RS18925 or SAP1_RS36100 or SAP1_RS10165 or SAP1_RS31685 or SAP1_RS33310 or SAP1_RS34140 or SAP1_RS18390 or SAP1_RS31985 or SAP1_RS34650 or SAP1_RS12505 or SAP1_RS18925 or SAP1_RS36100 or SAP1_RS32025 or SAP1_RS10165 or SAP1_RS13080 or SAP1_RS33310 or SAP1_RS34140 or SAP1_RS30350 or SAP1_RS12505 or SAP1_RS33175 or SAP1_RS37075 or SAP1_RS05195 or SAP1_RS10165.
- (R)-3-hydroxy-cis-palm-9-eoyl-[acyl-carrier protein] → trans-3-cis-9-palmitoleoyl-[acyl-carrier protein] + H2O in the cytoplasm. 3-hydroxyacyl-[acyl-carrier-protein] dehydratase (n-C16:1) (EC 4.2.1.61), no gene assigned.
- trans-3-cis-9-palmitoleoyl-[acyl-carrier protein] + H+ + Nicotinamide adenine dinucleotide - reduced → Nicotinamide adenine dinucleotide + cis-hexadec-9-enoyl-[acyl-carrier protein] (n-C16:1) in the cytoplasm. enoyl-[acyl-carrier-protein] reductase (NADH) (n-C16:1) (EC 1.3.1.9), encoded by SAP1_RS12040 or SAP1_RS33315.
- H+ + cis-hexadec-9-enoyl-[acyl-carrier protein] (n-C16:1) + Malonyl-[acyl-carrier protein] → CO2 + acyl carrier protein + 3-oxo-cis-vacc-11-enoyl-[acyl-carrier protein] in the cytoplasm. 3-oxoacyl-[acyl-carrier-protein] synthase (n-C18:1) (EC 2.3.1.179), encoded by SAP1_RS14805 or SAP1_RS12450 or SAP1_RS29905 or SAP1_RS18985 or SAP1_RS15360 or SAP1_RS12025 or SAP1_RS14805 or SAP1_RS14810 or SAP1_RS18960 or SAP1_RS12450 or SAP1_RS29905 or SAP1_RS18985 or SAP1_RS12445 or SAP1_RS15360 or SAP1_RS12025 or SAP1_RS00960.
- Nicotinamide adenine dinucleotide phosphate - reduced + H+ + 3-oxo-cis-vacc-11-enoyl-[acyl-carrier protein] ⇌ (R)-3-hydroxy-cis-vacc-11-enoyl-[acyl-carrier protein] + Nicotinamide adenine dinucleotide phosphate in the cytoplasm. 3-oxoacyl-[acyl-carrier-protein] reductase (n-C18:1) (EC 1.1.1.100), encoded by SAP1_RS18925 or SAP1_RS36100 or SAP1_RS10165 or SAP1_RS31685 or SAP1_RS33310 or SAP1_RS34140 or SAP1_RS18390 or SAP1_RS31985 or SAP1_RS34650 or SAP1_RS12505 or SAP1_RS18925 or SAP1_RS36100 or SAP1_RS32025 or SAP1_RS10165 or SAP1_RS13080 or SAP1_RS33310 or SAP1_RS34140 or SAP1_RS30350 or SAP1_RS12505 or SAP1_RS33175 or SAP1_RS37075 or SAP1_RS05195 or SAP1_RS10165.
- trans-3-cis-9-palmitoleoyl-[acyl-carrier protein] + H+ + Nicotinamide adenine dinucleotide phosphate - reduced → Nicotinamide adenine dinucleotide phosphate + cis-hexadec-9-enoyl-[acyl-carrier protein] (n-C16:1) in the cytoplasm. enoyl-[acyl-carrier-protein] reductase (NADPH) (n-C16:1) (EC 1.3.1.10), encoded by SAP1_RS12040 or SAP1_RS33315.
- trans-3-cis-7-myristoleoyl-[acyl-carrier protein] + Nicotinamide adenine dinucleotide phosphate - reduced + H+ → cis-tetradec-7-enoyl-[acyl-carrier protein] (n-C14:1) + Nicotinamide adenine dinucleotide phosphate in the cytoplasm. enoyl-[acyl-carrier-protein] reductase (NADPH) (n-C14:1) (EC 1.3.1.10), encoded by SAP1_RS12040 or SAP1_RS33315.
- trans-3-cis-5-dodecenoyl-[acyl-carrier protein] + H+ + Nicotinamide adenine dinucleotide phosphate - reduced → Nicotinamide adenine dinucleotide phosphate + cis-dodec-5-enoyl-[acyl-carrier protein] (n-C12:1) in the cytoplasm. enoyl-[acyl-carrier-protein] reductase (NADPH) (n-C12:1) (EC 1.3.1.10), encoded by SAP1_RS12040 or SAP1_RS33315.
- trans-Oct-2-enoyl-[acyl-carrier protein] + Nicotinamide adenine dinucleotide phosphate - reduced + H+ → Nicotinamide adenine dinucleotide phosphate + Octanoyl-ACP (n-C8:0ACP) in the cytoplasm. enoyl-[acyl-carrier-protein] reductase (NADPH) (n-C8:0) (EC 2.3.1.86), encoded by SAP1_RS12040 or SAP1_RS33315.
- trans-Hex-2-enoyl-[acyl-carrier protein] + H+ + Nicotinamide adenine dinucleotide phosphate - reduced → Hexanoyl-ACP (n-C6:0ACP) + Nicotinamide adenine dinucleotide phosphate in the cytoplasm. enoyl-[acyl-carrier-protein] reductase (NADPH) (n-C6:0) (EC 2.3.1.86), encoded by SAP1_RS12040 or SAP1_RS33315.
- But-2-enoyl-[acyl-carrier protein] + H+ + Nicotinamide adenine dinucleotide phosphate - reduced → Nicotinamide adenine dinucleotide phosphate + Butyryl-ACP (n-C4:0ACP) in the cytoplasm. enoyl-[acyl-carrier-protein] reductase (NADPH) (n-C4:0) (EC 2.3.1.86), encoded by SAP1_RS12040 or SAP1_RS33315.
- trans-isooctadec-2-enoyl-[acyl-carrier protein] + Nicotinamide adenine dinucleotide - reduced + H+ → Nicotinamide adenine dinucleotide + Isooctadecanoyl-ACP (iso-C18:0ACP) in the cytoplasm. enoyl-[acyl-carrier-protein] reductase (NADH) (iso-C18:0), encoded by SAP1_RS12040 or SAP1_RS33315.
- Nicotinamide adenine dinucleotide phosphate - reduced + H+ + trans-isooctadec-2-enoyl-[acyl-carrier protein] → Nicotinamide adenine dinucleotide phosphate + Isooctadecanoyl-ACP (iso-C18:0ACP) in the cytoplasm. enoyl-[acyl-carrier-protein] reductase (NADPH) (iso-C18:0), encoded by SAP1_RS12040 or SAP1_RS33315.
- Acetyl-CoA + D-Glucosamine 1-phosphate → N-Acetyl-D-glucosamine 1-phosphate + Coenzyme A + H+ in the cytoplasm. glucosamine-1-phosphate N-acetyltransferase (EC 2.3.1.157, 2.3.1.4), encoded by SAP1_RS18465.
- N-Acetyl-D-glucosamine 1-phosphate + H+ + UTP → UDP-N-acetyl-D-glucosamine + Diphosphate in the cytoplasm. UDP-N-acetylglucosamine diphosphorylase (EC 2.7.7.23), encoded by SAP1_RS18465.
- UDP-N-acetyl-D-glucosamine ⇌ UDP-N-acetyl-D-mannosamine in the cytoplasm. UDP-N-acetylglucosamine 2-epimerase (EC 5.1.3.14), no gene assigned.
- H2O + 2 Nicotinamide adenine dinucleotide + UDP-N-acetyl-D-mannosamine → UDP-N-acetyl-D-mannosaminouronate + 3 H+ + 2 Nicotinamide adenine dinucleotide - reduced in the cytoplasm. UDP-N-acetyl-D-mannosamine oxidoreductase (EC 1.1.1.336), encoded by SAP1_RS23125 or SAP1_RS25880.
- UDP-N-acetyl-D-glucosamine + Phosphoenolpyruvate → Phosphate + UDP-N-acetyl-3-O-(1-carboxyvinyl)-D-glucosamine in the cytoplasm. UDP-N-acetylglucosamine 1-carboxyvinyltransferase (EC 2.5.1.7), encoded by SAP1_RS11875 or SAP1_RS26520.
- Nicotinamide adenine dinucleotide phosphate - reduced + H+ + UDP-N-acetyl-3-O-(1-carboxyvinyl)-D-glucosamine → Nicotinamide adenine dinucleotide phosphate + UDP-N-acetylmuramate in the cytoplasm. UDP-N-acetylenolpyruvoylglucosamine reductase (EC 1.3.1.98), encoded by SAP1_RS25400.
- L-Alanine + ATP + UDP-N-acetylmuramate → UDP-N-acetylmuramoyl-L-alanine + Phosphate + ADP + H+ in the cytoplasm. UDP-N-acetylmuramoyl-L-alanine synthetase (EC 6.3.2.8), encoded by SAP1_RS11605.
- UDP-N-acetylmuramoyl-L-alanine + D-Glutamate + ATP → UDP-N-acetylmuramoyl-L-alanyl-D-glutamate + ADP + Phosphate + H+ in the cytoplasm. UDP-N-acetylmuramoyl-L-alanyl-D-glutamate synthetase (EC 6.3.2.9), encoded by SAP1_RS31590.
- UDP-N-acetylmuramoyl-L-alanyl-D-glutamate + meso-2,6-Diaminoheptanedioate + ATP → H+ + ADP + Phosphate + UDP-N-acetylmuramoyl-L-alanyl-D-gamma-glutamyl-meso-2,6-diaminopimelate in the cytoplasm. UDP-N-acetylmuramoyl-L-alanyl-D-glutamyl-meso-2,6-diaminopimelate synthetase (EC 6.3.2.13), encoded by SAP1_RS31575.
- UTP + D-Glucose 1-phosphate + H+ → Diphosphate + UDPglucose in the cytoplasm. UTP-glucose-1-phosphate uridylyltransferase (irreversible) (EC 2.7.7.64, 2.7.7.9), encoded by SAP1_RS19035.
- H2O + UDPglucose + 2 Nicotinamide adenine dinucleotide → 3 H+ + UDP-D-glucuronate + 2 Nicotinamide adenine dinucleotide - reduced in the cytoplasm. UDPglucose 6-dehydrogenase (EC 1.1.1.22), encoded by SAP1_RS25990.
- D-Fructose 6-phosphate + L-Glutamine → D-Glucosamine 6-phosphate + L-Glutamate in the cytoplasm. glutamine-fructose-6-phosphate transaminase (EC 2.6.1.16), encoded by SAP1_RS25690 or SAP1_RS27240.
- D-Glucosamine 1-phosphate ⇌ D-Glucosamine 6-phosphate in the cytoplasm. phosphoglucosamine mutase (EC 5.4.2.10), encoded by SAP1_RS25670.
- D-Glutamate ⇌ L-Glutamate in the cytoplasm. glutamate racemase (EC 5.1.1.3), encoded by SAP1_RS07620.
- D-Mannose 1-phosphate + H+ + GTP → GDP-D-mannose + Diphosphate in the cytoplasm. mannose-1-phosphate guanylyltransferase (EC 2.7.7.13), encoded by SAP1_RS26050 or SAP1_RS35945 or SAP1_RS05585.
- 1D-myo-Inositol 1-phosphate + H2O → Phosphate + myo-Inositol in the cytoplasm. myo-inositol 1-phosphatase (EC 3.1.3.25), encoded by SAP1_RS12600.
- dTDPglucose → dTDP-4-dehydro-6-deoxy-D-glucose + H2O in the cytoplasm. dTDPglucose 4,6-dehydratase (EC 4.2.1.46), encoded by SAP1_RS02285 or SAP1_RS05250.
- H2O + Undecaprenyl diphosphate → Phosphate + H+ + Undecaprenyl phosphate in the cytoplasm. undecaprenyl-diphosphatase, encoded by SAP1_RS36165 or SAP1_RS07090.
- H2O + Decanoyl-CoA (n-C10:0CoA) → Decanoate (n-C10:0) + Coenzyme A + H+ in the cytoplasm. fatty-acid-CoA thioesterase (decanoate) (EC 3.1.2.2), encoded by SAP1_RS08380 or SAP1_RS27320.
- Decanoate (n-C10:0) + Coenzyme A + ATP → AMP + Diphosphate + Decanoyl-CoA (n-C10:0CoA) in the cytoplasm. fatty-acid-CoA ligase (decanoate), encoded by SAP1_RS02390 or SAP1_RS20040 or SAP1_RS29605 or SAP1_RS04765 or SAP1_RS19745 or SAP1_RS11965 or SAP1_RS06795 or SAP1_RS06800 or SAP1_RS19925 or SAP1_RS21830 or SAP1_RS07230 or SAP1_RS12105 or SAP1_RS08530 or SAP1_RS10715 or SAP1_RS03535 or SAP1_RS16410 or SAP1_RS34065 or SAP1_RS06400 or SAP1_RS16615 or SAP1_RS06040 or SAP1_RS09780 or SAP1_RS28785 or SAP1_RS31335 or SAP1_RS24945 or SAP1_RS20040 or SAP1_RS06040 or SAP1_RS09780 or SAP1_RS28785 or SAP1_RS31335 or SAP1_RS24945 or SAP1_RS02390 or SAP1_RS20040 or SAP1_RS19745 or SAP1_RS11965 or SAP1_RS06795 or SAP1_RS06800 or SAP1_RS07230 or SAP1_RS08530 or SAP1_RS10715 or SAP1_RS03535 or SAP1_RS34065 or SAP1_RS02390 or SAP1_RS20040 or SAP1_RS29605 or SAP1_RS23835 or SAP1_RS19745 or SAP1_RS11965 or SAP1_RS06795 or SAP1_RS19925 or SAP1_RS07230 or SAP1_RS12105 or SAP1_RS08530 or SAP1_RS10715 or SAP1_RS03535 or SAP1_RS34065 or SAP1_RS06400 or SAP1_RS02390 or SAP1_RS20040 or SAP1_RS29605 or SAP1_RS19745 or SAP1_RS11965 or SAP1_RS06795 or SAP1_RS06800 or SAP1_RS19925 or SAP1_RS21830 or SAP1_RS07230 or SAP1_RS12105 or SAP1_RS10720 or SAP1_RS08530 or SAP1_RS10715 or SAP1_RS03535 or SAP1_RS34065 or SAP1_RS06400.
- H2O + Dodecanoyl-CoA (n-C12:0CoA) → Dodecanoate (n-C12:0) + Coenzyme A + H+ in the cytoplasm. fatty-acid-CoA thioesterase (dodecanoate) (EC 3.1.2.2), encoded by SAP1_RS08380 or SAP1_RS27320.
- Dodecanoate (n-C12:0) + ATP + Coenzyme A → Dodecanoyl-CoA (n-C12:0CoA) + AMP + Diphosphate in the cytoplasm. fatty-acid-CoA ligase (dodecanoate), encoded by SAP1_RS02390 or SAP1_RS20040 or SAP1_RS29605 or SAP1_RS04765 or SAP1_RS19745 or SAP1_RS11965 or SAP1_RS06795 or SAP1_RS06800 or SAP1_RS19925 or SAP1_RS21830 or SAP1_RS07230 or SAP1_RS12105 or SAP1_RS08530 or SAP1_RS10715 or SAP1_RS03535 or SAP1_RS16410 or SAP1_RS34065 or SAP1_RS06400 or SAP1_RS16615 or SAP1_RS06040 or SAP1_RS09780 or SAP1_RS28785 or SAP1_RS31335 or SAP1_RS24945 or SAP1_RS20040 or SAP1_RS06040 or SAP1_RS09780 or SAP1_RS28785 or SAP1_RS31335 or SAP1_RS24945 or SAP1_RS02390 or SAP1_RS20040 or SAP1_RS19745 or SAP1_RS11965 or SAP1_RS06795 or SAP1_RS06800 or SAP1_RS07230 or SAP1_RS08530 or SAP1_RS10715 or SAP1_RS03535 or SAP1_RS34065 or SAP1_RS02390 or SAP1_RS20040 or SAP1_RS29605 or SAP1_RS23835 or SAP1_RS19745 or SAP1_RS11965 or SAP1_RS06795 or SAP1_RS19925 or SAP1_RS07230 or SAP1_RS12105 or SAP1_RS08530 or SAP1_RS10715 or SAP1_RS03535 or SAP1_RS34065 or SAP1_RS06400 or SAP1_RS02390 or SAP1_RS20040 or SAP1_RS29605 or SAP1_RS19745 or SAP1_RS11965 or SAP1_RS06795 or SAP1_RS06800 or SAP1_RS19925 or SAP1_RS21830 or SAP1_RS07230 or SAP1_RS12105 or SAP1_RS10720 or SAP1_RS08530 or SAP1_RS10715 or SAP1_RS03535 or SAP1_RS34065 or SAP1_RS06400.
- Tetradecanoyl-CoA (n-C14:0CoA) + H2O → Coenzyme A + H+ + tetradecanoate (n-C14:0) in the cytoplasm. fatty-acid-CoA thioesterase (tetradecanoate) (EC 3.1.2.2), encoded by SAP1_RS08380 or SAP1_RS27320.
- tetradecanoate (n-C14:0) + Coenzyme A + ATP → Tetradecanoyl-CoA (n-C14:0CoA) + AMP + Diphosphate in the cytoplasm. fatty-acid-CoA ligase (tetradecanoate), encoded by SAP1_RS02390 or SAP1_RS20040 or SAP1_RS29605 or SAP1_RS04765 or SAP1_RS19745 or SAP1_RS11965 or SAP1_RS06795 or SAP1_RS06800 or SAP1_RS19925 or SAP1_RS21830 or SAP1_RS07230 or SAP1_RS12105 or SAP1_RS08530 or SAP1_RS10715 or SAP1_RS03535 or SAP1_RS16410 or SAP1_RS34065 or SAP1_RS06400 or SAP1_RS16615 or SAP1_RS06040 or SAP1_RS09780 or SAP1_RS28785 or SAP1_RS31335 or SAP1_RS24945 or SAP1_RS20040 or SAP1_RS06040 or SAP1_RS09780 or SAP1_RS28785 or SAP1_RS31335 or SAP1_RS24945 or SAP1_RS02390 or SAP1_RS20040 or SAP1_RS19745 or SAP1_RS11965 or SAP1_RS06795 or SAP1_RS06800 or SAP1_RS07230 or SAP1_RS08530 or SAP1_RS10715 or SAP1_RS03535 or SAP1_RS34065 or SAP1_RS02390 or SAP1_RS20040 or SAP1_RS29605 or SAP1_RS23835 or SAP1_RS19745 or SAP1_RS11965 or SAP1_RS06795 or SAP1_RS19925 or SAP1_RS07230 or SAP1_RS12105 or SAP1_RS08530 or SAP1_RS10715 or SAP1_RS03535 or SAP1_RS34065 or SAP1_RS06400 or SAP1_RS02390 or SAP1_RS20040 or SAP1_RS29605 or SAP1_RS19745 or SAP1_RS11965 or SAP1_RS06795 or SAP1_RS06800 or SAP1_RS19925 or SAP1_RS21830 or SAP1_RS07230 or SAP1_RS12105 or SAP1_RS10720 or SAP1_RS08530 or SAP1_RS10715 or SAP1_RS03535 or SAP1_RS34065 or SAP1_RS06400.
- Tetradecenoyl-CoA (n-C14:1CoA) + H2O → Coenzyme A + H+ + tetradecenoate (n-C14:1) in the cytoplasm. fatty-acid-CoA thioesterase (tetradecenoate), encoded by SAP1_RS08380 or SAP1_RS27320.
- ATP + tetradecenoate (n-C14:1) + Coenzyme A → AMP + Tetradecenoyl-CoA (n-C14:1CoA) + Diphosphate in the cytoplasm. fatty-acid-CoA ligase (tetradecenoate) (EC 6.2.1.3), encoded by SAP1_RS02390 or SAP1_RS20040 or SAP1_RS29605 or SAP1_RS04765 or SAP1_RS19745 or SAP1_RS11965 or SAP1_RS06795 or SAP1_RS06800 or SAP1_RS19925 or SAP1_RS21830 or SAP1_RS07230 or SAP1_RS12105 or SAP1_RS08530 or SAP1_RS10715 or SAP1_RS03535 or SAP1_RS16410 or SAP1_RS34065 or SAP1_RS06400 or SAP1_RS16615 or SAP1_RS06040 or SAP1_RS09780 or SAP1_RS28785 or SAP1_RS31335 or SAP1_RS24945 or SAP1_RS20040 or SAP1_RS06040 or SAP1_RS09780 or SAP1_RS28785 or SAP1_RS31335 or SAP1_RS24945 or SAP1_RS02390 or SAP1_RS20040 or SAP1_RS19745 or SAP1_RS11965 or SAP1_RS06795 or SAP1_RS06800 or SAP1_RS07230 or SAP1_RS08530 or SAP1_RS10715 or SAP1_RS03535 or SAP1_RS34065 or SAP1_RS02390 or SAP1_RS20040 or SAP1_RS29605 or SAP1_RS23835 or SAP1_RS19745 or SAP1_RS11965 or SAP1_RS06795 or SAP1_RS19925 or SAP1_RS07230 or SAP1_RS12105 or SAP1_RS08530 or SAP1_RS10715 or SAP1_RS03535 or SAP1_RS34065 or SAP1_RS06400 or SAP1_RS02390 or SAP1_RS20040 or SAP1_RS29605 or SAP1_RS19745 or SAP1_RS11965 or SAP1_RS06795 or SAP1_RS06800 or SAP1_RS19925 or SAP1_RS21830 or SAP1_RS07230 or SAP1_RS12105 or SAP1_RS10720 or SAP1_RS08530 or SAP1_RS10715 or SAP1_RS03535 or SAP1_RS34065 or SAP1_RS06400.
- H2O + Palmitoyl-CoA (n-C16:0CoA) → Hexadecanoate (n-C16:0) + Coenzyme A + H+ in the cytoplasm. fatty-acid-CoA thioesterase (hexadecanoate) (EC 3.1.2.2, 3.1.2.22), encoded by SAP1_RS08380 or SAP1_RS27320.
- Hexadecanoate (n-C16:0) + ATP + Coenzyme A → Palmitoyl-CoA (n-C16:0CoA) + AMP + Diphosphate in the cytoplasm. fatty-acid-CoA ligase (hexadecanoate) (EC 6.2.1.3), encoded by SAP1_RS02390 or SAP1_RS20040 or SAP1_RS29605 or SAP1_RS04765 or SAP1_RS19745 or SAP1_RS11965 or SAP1_RS06795 or SAP1_RS06800 or SAP1_RS19925 or SAP1_RS21830 or SAP1_RS07230 or SAP1_RS12105 or SAP1_RS08530 or SAP1_RS10715 or SAP1_RS03535 or SAP1_RS16410 or SAP1_RS34065 or SAP1_RS06400 or SAP1_RS16615 or SAP1_RS06040 or SAP1_RS09780 or SAP1_RS28785 or SAP1_RS31335 or SAP1_RS24945 or SAP1_RS20040 or SAP1_RS06040 or SAP1_RS09780 or SAP1_RS28785 or SAP1_RS31335 or SAP1_RS24945 or SAP1_RS02390 or SAP1_RS20040 or SAP1_RS19745 or SAP1_RS11965 or SAP1_RS06795 or SAP1_RS06800 or SAP1_RS07230 or SAP1_RS08530 or SAP1_RS10715 or SAP1_RS03535 or SAP1_RS34065 or SAP1_RS02390 or SAP1_RS20040 or SAP1_RS29605 or SAP1_RS23835 or SAP1_RS19745 or SAP1_RS11965 or SAP1_RS06795 or SAP1_RS19925 or SAP1_RS07230 or SAP1_RS12105 or SAP1_RS08530 or SAP1_RS10715 or SAP1_RS03535 or SAP1_RS34065 or SAP1_RS06400 or SAP1_RS02390 or SAP1_RS20040 or SAP1_RS29605 or SAP1_RS19745 or SAP1_RS11965 or SAP1_RS06795 or SAP1_RS06800 or SAP1_RS19925 or SAP1_RS21830 or SAP1_RS07230 or SAP1_RS12105 or SAP1_RS10720 or SAP1_RS08530 or SAP1_RS10715 or SAP1_RS03535 or SAP1_RS34065 or SAP1_RS06400.
- Hexadecenoyl-CoA (n-C16:1CoA) + H2O → Coenzyme A + H+ + Hexadecenoate (n-C16:1) in the cytoplasm. fatty-acid-CoA thioesterase (hexadecenoate), encoded by SAP1_RS08380 or SAP1_RS27320.
- ATP + Coenzyme A + Hexadecenoate (n-C16:1) → AMP + Hexadecenoyl-CoA (n-C16:1CoA) + Diphosphate in the cytoplasm. fatty-acid-CoA ligase (hexadecenoate), encoded by SAP1_RS02390 or SAP1_RS20040 or SAP1_RS29605 or SAP1_RS04765 or SAP1_RS19745 or SAP1_RS11965 or SAP1_RS06795 or SAP1_RS06800 or SAP1_RS19925 or SAP1_RS21830 or SAP1_RS07230 or SAP1_RS12105 or SAP1_RS08530 or SAP1_RS10715 or SAP1_RS03535 or SAP1_RS16410 or SAP1_RS34065 or SAP1_RS06400 or SAP1_RS16615 or SAP1_RS06040 or SAP1_RS09780 or SAP1_RS28785 or SAP1_RS31335 or SAP1_RS24945 or SAP1_RS20040 or SAP1_RS06040 or SAP1_RS09780 or SAP1_RS28785 or SAP1_RS31335 or SAP1_RS24945 or SAP1_RS02390 or SAP1_RS20040 or SAP1_RS19745 or SAP1_RS11965 or SAP1_RS06795 or SAP1_RS06800 or SAP1_RS07230 or SAP1_RS08530 or SAP1_RS10715 or SAP1_RS03535 or SAP1_RS34065 or SAP1_RS02390 or SAP1_RS20040 or SAP1_RS29605 or SAP1_RS23835 or SAP1_RS19745 or SAP1_RS11965 or SAP1_RS06795 or SAP1_RS19925 or SAP1_RS07230 or SAP1_RS12105 or SAP1_RS08530 or SAP1_RS10715 or SAP1_RS03535 or SAP1_RS34065 or SAP1_RS06400 or SAP1_RS02390 or SAP1_RS20040 or SAP1_RS29605 or SAP1_RS19745 or SAP1_RS11965 or SAP1_RS06795 or SAP1_RS06800 or SAP1_RS19925 or SAP1_RS21830 or SAP1_RS07230 or SAP1_RS12105 or SAP1_RS10720 or SAP1_RS08530 or SAP1_RS10715 or SAP1_RS03535 or SAP1_RS34065 or SAP1_RS06400.
- H2O + Stearoyl-CoA (n-C18:0CoA) → octadecanoate (n-C18:0) + Coenzyme A + H+ in the cytoplasm. fatty-acid-CoA thioesterase (octadecanoate) (EC 3.1.2.2), encoded by SAP1_RS08380 or SAP1_RS27320.
- octadecanoate (n-C18:0) + Coenzyme A + ATP → Stearoyl-CoA (n-C18:0CoA) + AMP + Diphosphate in the cytoplasm. fatty-acid-CoA ligase (octadecanoate) (EC 6.2.1.3), encoded by SAP1_RS02390 or SAP1_RS20040 or SAP1_RS29605 or SAP1_RS04765 or SAP1_RS19745 or SAP1_RS11965 or SAP1_RS06795 or SAP1_RS06800 or SAP1_RS19925 or SAP1_RS21830 or SAP1_RS07230 or SAP1_RS12105 or SAP1_RS08530 or SAP1_RS10715 or SAP1_RS03535 or SAP1_RS16410 or SAP1_RS34065 or SAP1_RS06400 or SAP1_RS16615 or SAP1_RS06040 or SAP1_RS09780 or SAP1_RS28785 or SAP1_RS31335 or SAP1_RS24945 or SAP1_RS20040 or SAP1_RS06040 or SAP1_RS09780 or SAP1_RS28785 or SAP1_RS31335 or SAP1_RS24945 or SAP1_RS02390 or SAP1_RS20040 or SAP1_RS19745 or SAP1_RS11965 or SAP1_RS06795 or SAP1_RS06800 or SAP1_RS07230 or SAP1_RS08530 or SAP1_RS10715 or SAP1_RS03535 or SAP1_RS34065 or SAP1_RS02390 or SAP1_RS20040 or SAP1_RS29605 or SAP1_RS23835 or SAP1_RS19745 or SAP1_RS11965 or SAP1_RS06795 or SAP1_RS19925 or SAP1_RS07230 or SAP1_RS12105 or SAP1_RS08530 or SAP1_RS10715 or SAP1_RS03535 or SAP1_RS34065 or SAP1_RS06400 or SAP1_RS02390 or SAP1_RS20040 or SAP1_RS29605 or SAP1_RS19745 or SAP1_RS11965 or SAP1_RS06795 or SAP1_RS06800 or SAP1_RS19925 or SAP1_RS21830 or SAP1_RS07230 or SAP1_RS12105 or SAP1_RS10720 or SAP1_RS08530 or SAP1_RS10715 or SAP1_RS03535 or SAP1_RS34065 or SAP1_RS06400.
- Octadecenoyl-CoA (n-C18:1CoA) + H2O → octadecenoate (n-C18:1) + H+ + Coenzyme A in the cytoplasm. fatty-acid-CoA thioesterase (octadecenoate), encoded by SAP1_RS08380 or SAP1_RS27320.
- octadecenoate (n-C18:1) + ATP + Coenzyme A → AMP + Diphosphate + Octadecenoyl-CoA (n-C18:1CoA) in the cytoplasm. fatty-acid-CoA ligase (octadecenoate), encoded by SAP1_RS02390 or SAP1_RS20040 or SAP1_RS29605 or SAP1_RS04765 or SAP1_RS19745 or SAP1_RS11965 or SAP1_RS06795 or SAP1_RS06800 or SAP1_RS19925 or SAP1_RS21830 or SAP1_RS07230 or SAP1_RS12105 or SAP1_RS08530 or SAP1_RS10715 or SAP1_RS03535 or SAP1_RS16410 or SAP1_RS34065 or SAP1_RS06400 or SAP1_RS16615 or SAP1_RS06040 or SAP1_RS09780 or SAP1_RS28785 or SAP1_RS31335 or SAP1_RS24945 or SAP1_RS20040 or SAP1_RS06040 or SAP1_RS09780 or SAP1_RS28785 or SAP1_RS31335 or SAP1_RS24945 or SAP1_RS02390 or SAP1_RS20040 or SAP1_RS19745 or SAP1_RS11965 or SAP1_RS06795 or SAP1_RS06800 or SAP1_RS07230 or SAP1_RS08530 or SAP1_RS10715 or SAP1_RS03535 or SAP1_RS34065 or SAP1_RS02390 or SAP1_RS20040 or SAP1_RS29605 or SAP1_RS23835 or SAP1_RS19745 or SAP1_RS11965 or SAP1_RS06795 or SAP1_RS19925 or SAP1_RS07230 or SAP1_RS12105 or SAP1_RS08530 or SAP1_RS10715 or SAP1_RS03535 or SAP1_RS34065 or SAP1_RS06400 or SAP1_RS02390 or SAP1_RS20040 or SAP1_RS29605 or SAP1_RS19745 or SAP1_RS11965 or SAP1_RS06795 or SAP1_RS06800 or SAP1_RS19925 or SAP1_RS21830 or SAP1_RS07230 or SAP1_RS12105 or SAP1_RS10720 or SAP1_RS08530 or SAP1_RS10715 or SAP1_RS03535 or SAP1_RS34065 or SAP1_RS06400.
- H2O + Hexanoyl-CoA (n-C6:0CoA) → Hexanoate (n-C6:0) + Coenzyme A + H+ in the cytoplasm. fatty-acid-CoA thioesterase (hexanoate), encoded by SAP1_RS08380 or SAP1_RS27320.
- Coenzyme A + Hexanoate (n-C6:0) + ATP → AMP + Diphosphate + Hexanoyl-CoA (n-C6:0CoA) in the cytoplasm. fatty-acid-CoA ligase (hexanoate), encoded by SAP1_RS02390 or SAP1_RS20040 or SAP1_RS29605 or SAP1_RS04765 or SAP1_RS19745 or SAP1_RS11965 or SAP1_RS06795 or SAP1_RS06800 or SAP1_RS19925 or SAP1_RS21830 or SAP1_RS07230 or SAP1_RS12105 or SAP1_RS08530 or SAP1_RS10715 or SAP1_RS03535 or SAP1_RS16410 or SAP1_RS34065 or SAP1_RS06400 or SAP1_RS16615 or SAP1_RS06040 or SAP1_RS09780 or SAP1_RS28785 or SAP1_RS31335 or SAP1_RS24945 or SAP1_RS20040 or SAP1_RS06040 or SAP1_RS09780 or SAP1_RS28785 or SAP1_RS31335 or SAP1_RS24945 or SAP1_RS02390 or SAP1_RS20040 or SAP1_RS19745 or SAP1_RS11965 or SAP1_RS06795 or SAP1_RS06800 or SAP1_RS07230 or SAP1_RS08530 or SAP1_RS10715 or SAP1_RS03535 or SAP1_RS34065 or SAP1_RS02390 or SAP1_RS20040 or SAP1_RS29605 or SAP1_RS23835 or SAP1_RS19745 or SAP1_RS11965 or SAP1_RS06795 or SAP1_RS19925 or SAP1_RS07230 or SAP1_RS12105 or SAP1_RS08530 or SAP1_RS10715 or SAP1_RS03535 or SAP1_RS34065 or SAP1_RS06400 or SAP1_RS02390 or SAP1_RS20040 or SAP1_RS29605 or SAP1_RS19745 or SAP1_RS11965 or SAP1_RS06795 or SAP1_RS06800 or SAP1_RS19925 or SAP1_RS21830 or SAP1_RS07230 or SAP1_RS12105 or SAP1_RS10720 or SAP1_RS08530 or SAP1_RS10715 or SAP1_RS03535 or SAP1_RS34065 or SAP1_RS06400.
- Octanoyl-CoA (n-C8:0CoA) + H2O → octanoate (n-C8:0) + H+ + Coenzyme A in the cytoplasm. fatty-acid-CoA thioesterase (octanoate), encoded by SAP1_RS08380 or SAP1_RS27320.
- ATP + octanoate (n-C8:0) + Coenzyme A → Octanoyl-CoA (n-C8:0CoA) + AMP + Diphosphate in the cytoplasm. fatty-acid-CoA ligase (octanoate) (EC 6.2.1.3), encoded by SAP1_RS02390 or SAP1_RS20040 or SAP1_RS29605 or SAP1_RS04765 or SAP1_RS19745 or SAP1_RS11965 or SAP1_RS06795 or SAP1_RS06800 or SAP1_RS19925 or SAP1_RS21830 or SAP1_RS07230 or SAP1_RS12105 or SAP1_RS08530 or SAP1_RS10715 or SAP1_RS03535 or SAP1_RS16410 or SAP1_RS34065 or SAP1_RS06400 or SAP1_RS16615 or SAP1_RS06040 or SAP1_RS09780 or SAP1_RS28785 or SAP1_RS31335 or SAP1_RS24945 or SAP1_RS20040 or SAP1_RS06040 or SAP1_RS09780 or SAP1_RS28785 or SAP1_RS31335 or SAP1_RS24945 or SAP1_RS02390 or SAP1_RS20040 or SAP1_RS19745 or SAP1_RS11965 or SAP1_RS06795 or SAP1_RS06800 or SAP1_RS07230 or SAP1_RS08530 or SAP1_RS10715 or SAP1_RS03535 or SAP1_RS34065 or SAP1_RS02390 or SAP1_RS20040 or SAP1_RS29605 or SAP1_RS23835 or SAP1_RS19745 or SAP1_RS11965 or SAP1_RS06795 or SAP1_RS19925 or SAP1_RS07230 or SAP1_RS12105 or SAP1_RS08530 or SAP1_RS10715 or SAP1_RS03535 or SAP1_RS34065 or SAP1_RS06400 or SAP1_RS02390 or SAP1_RS20040 or SAP1_RS29605 or SAP1_RS19745 or SAP1_RS11965 or SAP1_RS06795 or SAP1_RS06800 or SAP1_RS19925 or SAP1_RS21830 or SAP1_RS07230 or SAP1_RS12105 or SAP1_RS10720 or SAP1_RS08530 or SAP1_RS10715 or SAP1_RS03535 or SAP1_RS34065 or SAP1_RS06400.